metaCyc (sthiele/pyasp): 1,3,5-trimethoxybenzene biosynthesis
Organism: an organism or community that the file does not name
3 reactions.
The model file names no subsystems; reactions are grouped by the subsystem or pathway that their identifiers have in BiGG, VMH, KEGG or MetaCyc, so a group may be only a fragment of its pathway.

1. RXN-9020
   phloroglucinol: C6H6O3 + S-adenosyl-L-methionine: C15H23N6O5S ⇌ H+: H + 3,5-dihydroxyanisole: C7H8O3 + S-adenosyl-L-homocysteine: C14H20N6O5S  (CCO-CYTOSOL)

2. RXN-9021
   3,5-dihydroxyanisole: C7H8O3 + S-adenosyl-L-methionine: C15H23N6O5S ⇌ H+: H + 3,5-dimethoxyphenol: C8H10O3 + S-adenosyl-L-homocysteine: C14H20N6O5S  (CCO-CYTOSOL)

3. RXN-9022
   3,5-dimethoxyphenol: C8H10O3 + S-adenosyl-L-methionine: C15H23N6O5S ⇌ H+: H + 1,3,5-trimethoxybenzene: C9H12O3 + S-adenosyl-L-homocysteine: C14H20N6O5S  (CCO-CYTOSOL)